One subsystem of MJR8396C (wtscott31/megasphaera-mjr8396c-gem), a genome-scale metabolic model of an organism or community that the file does not name: 23 reactions and 2 genes.

- H2O + NADP + 2,5-Dioxopentanoate <-> 2 H+ + NADPH + 2-Oxoglutarate in the cytosol. 2,5-dioxopentanoate:NADP+ 5-oxidoreductase (EC 1.2.1.3), encoded by KQ958206_1_13 or KQ958207_1_45.
- H2O + NAD + Acetaldehyde -> 2 H+ + NADH + Acetate in the cytosol. Acetaldehyde:NAD+ oxidoreductase (EC 1.2.1.3), encoded by KQ958206_1_13 or KQ958207_1_45.
- 2 H+ + NADH + beta-Alanine <-> H2O + NAD + 3-Aminopropanal in the cytosol. 3-aminopropanal:NAD+ oxidoreductase (EC 1.2.1.3), encoded by KQ958206_1_13 or KQ958207_1_45.
- H2O + NAD + D-Glyceraldehyde -> 2 H+ + NADH + Glycerate in the cytosol. D-Glyceraldehyde:NAD+ oxidoreductase (EC 1.2.1.3), encoded by KQ958206_1_13 or KQ958207_1_45.
- H2O + NADP + 4-Aminobutanal -> 2 H+ + NADPH + GABA in the cytosol. 4-Aminobutyraldehyde:NAD+ oxidoreductase (EC 1.2.1.3), encoded by KQ958206_1_13 or KQ958207_1_45.
- H2O + NAD + 4-Aminobutanal -> 2 H+ + NADH + GABA in the cytosol. 4-aminobutanal:NAD+ 1-oxidoreductase (EC 1.2.1.3), encoded by KQ958206_1_13 or KQ958207_1_45.
- H2O + NAD + Indoleacetaldehyde <-> 2 H+ + NADH + Indoleacetate in the cytosol. Indole-3-acetaldehyde:NAD+ oxidoreductase (EC 1.2.1.3), encoded by KQ958206_1_13 or KQ958207_1_45.
- H2O + NAD + 2-Propyn-1-al <-> 2 H+ + NADH + Propynoate in the cytosol. 2-Propyn-1-al:NAD+ oxidoreductase (EC 1.2.1.3), encoded by KQ958206_1_13 or KQ958207_1_45.
- 2 H2O + NAD + Glucurone -> 3 H+ + NADH + D-Glucarate in the cytosol. D-Glucuronolactone:NAD+ oxidoreductase (EC 1.2.1.3), encoded by KQ958206_1_13 or KQ958207_1_45.
- H2O + NAD + 4-Trimethylammoniobutanal <-> 2 H+ + NADH + gamma-butyrobetaine in the cytosol. 4-Trimethylammoniobutanal:NAD+ 1-oxidoreductase (EC 1.2.1.3), encoded by KQ958206_1_13 or KQ958207_1_45.
- H2O + NAD + Protocatechuatealdehyde <-> 2 H+ + NADH + Homoprotocatechuate in the cytosol. 3,4-Dihydroxyphenylacetaldehyde:NAD+ oxidoreductase (EC 1.2.1.3), encoded by KQ958206_1_13 or KQ958207_1_45.
- H2O + NAD + 3-Oxo-2-methylpropanoate <-> 2 H+ + NADH + Methylmalonate in the cytosol. (S)-Methylmalonate semialdehyde:NAD+ oxidoreductase (EC 1.2.1.3), encoded by KQ958206_1_13 or KQ958207_1_45.
- H2O + NAD + Imidazole acetaldehyde <-> 2 H+ + NADH + 4-Imidazoleacetate in the cytosol. Imidazole acetaldehyde:NAD+ oxidoreductase (EC 1.2.1.3), encoded by KQ958206_1_13 or KQ958207_1_45.
- H2O + NAD + 3alpha,7alpha-Dihydroxy-5beta-cholestan-26-al <-> 2 H+ + NADH + 3alpha,7alpha-Dihydroxy-5beta-cholestanate in the cytosol. 3alpha,7alpha-Dihydroxy-5beta-cholestan-26-al:NAD+ oxidoreductase (EC 1.2.1.3), encoded by KQ958206_1_13 or KQ958207_1_45.
- H2O + NAD + 3,4-Dihydroxymandelaldehyde <-> 2 H+ + NADH + Dihydroxymandelic acid in the cytosol. 3,4-Dihydroxymandelaldehyde:NAD+ oxidoreductase (EC 1.2.1.3), encoded by KQ958206_1_13 or KQ958207_1_45.
- H2O + NAD + 3-Methoxy-4-hydroxyphenylglycolaldehyde <-> 2 H+ + NADH + Vanillylmandelic acid in the cytosol. 3-Methoxy-4-hydroxyphenylglycolaldehyde:NAD+ oxidoreductase (EC 1.2.1.3), encoded by KQ958206_1_13 or KQ958207_1_45.
- H2O + NAD + 5-Hydroxyindoleacetaldehyde <-> 2 H+ + NADH + 5-Hydroxyindoleacetate in the cytosol. 5-Hydroxyindoleacetaldehyde:NAD+ oxidoreductase (EC 1.2.1.3), encoded by KQ958206_1_13 or KQ958207_1_45.
- H2O + NAD + N4-Acetylaminobutanal <-> 2 H+ + NADH + 4-Acetamidobutanoate in the cytosol. N4-Acetylaminobutanal:NAD+ oxidoreductase (EC 1.2.1.3), encoded by KQ958206_1_13 or KQ958207_1_45.
- H2O + NAD + 2-Chloroethanal <-> 2 H+ + NADH + Chloroacetic acid in the cytosol. Chloroacetaldehyde:NAD+ oxidoreductase (EC 1.2.1.3), encoded by KQ958206_1_13 or KQ958207_1_45.
- H2O + NAD + Perillaldehyde <-> 2 H+ + NADH + Perillic acid in the cytosol. Aldehyde:NAD+ oxidoreductase (EC 1.2.1.3), encoded by KQ958206_1_13 or KQ958207_1_45.
- H2O + NAD + octanal <-> 2 H+ + NADH + octanoate in the cytosol. 1-octanal dehydrogenase (NAD+) (EC 1.2.1.3), encoded by KQ958206_1_13 or KQ958207_1_45.
- H2O + NAD + 1-Octanal <-> 2 H+ + NADH + octanoate in the cytosol. fatty aldehyde dehydrogenase (EC 1.2.1.3), encoded by KQ958206_1_13 or KQ958207_1_45.
- H2O + NAD + 3-Butyn-1-al <-> 2 H+ + NADH + 3-Butynoate in the cytosol. 3-Butyn-1-al:NAD+ oxidoreductase (EC 1.2.1.3), encoded by KQ958206_1_13 or KQ958207_1_45.

Subsystem: hypotaurine degradation